A KEGG organism pathway
Organism: Pseudomonas sp. MPC6
Derived from the reference map by orthology, which does not show that the pathway is active here.
Only part of this genome's gene assignments is listed here.

Reactions:
* 4-Methylcatechol => 3-Methyl-cis,cis-hexadienedioate. 4-Methylcatechol + Oxygen <=> 3-Methyl-cis,cis-hexadienedioate (R05299, EC 1.13.11.1). Catalysed by catechol 1,2-dioxygenase: catA (ELQ88_21310).

This pathway is Toluene degradation - Pseudomonas sp. MPC6.
KEGG pathway psmp00623
Class: Metabolism > Xenobiotics biodegradation and metabolism
